Path2Models BMID000000141988: Propanoate metabolism
Organism: Variovorax paradoxus (strain EPS)
24 reactions and 48 genes.
The model assigns no subsystems; reactions are grouped by the KEGG pathway of their KEGG reaction, so a group may be only a fragment of its pathway. Arrows are two-way because the pipeline did not curate directions.

1. Acetyl-CoA:acetyl-CoA C-acetyltransferase, EC 2.3.1.16, 2.3.1.9
   CoA + acetoacetyl-CoA(4-) <=> 2 acetyl-CoA(4-)  (intracellular)
   Genes: Varpa_0733 or Varpa_0879 or Varpa_2110 or Varpa_3184 or Varpa_3867 or Varpa_5266 or Varpa_5373

2. malonyl-CoA carboxy-lyase (acetyl-CoA-forming), EC 4.1.1.9
   H(+) + malonyl-CoA(5-) <=> CO(2) + acetyl-CoA(4-)  (intracellular)
   Genes: Varpa_3394

3. 3-Oxopropanoate:NAD+ oxidoreductase (decarboxylating, CoA-acetylating), EC 1.2.1.-, 1.2.1.18, 1.2.1.27
   CoA + 3-oxopropanoate + NAD(+) <=> NADH(2-) + CO(2) + acetyl-CoA(4-)  (intracellular)
   Genes: Varpa_0312 or Varpa_1741 or Varpa_2387 or MetaCyc_GHGJ_318_MONOMER or MetaCyc_GHGJ_1758_MONOMER or MetaCyc_GHGJ_2407_MONOMER

4. 3-Oxopropanoate:NADP+ oxidoreductase (decarboxylating, CoA-acetylating), EC 1.2.1.-, 1.2.1.18
   CO(2) + acetyl-CoA(4-) + NADPH <=> CoA + 3-oxopropanoate + NADP(+)  (intracellular)
   Genes: Varpa_0312 or Varpa_1741 or Varpa_2387

5. L-Alanine:3-oxopropanoate aminotransferase, EC 2.6.1.18
   3-oxopropanoate + L-alanine zwitterion <=> beta-alanine zwitterion + pyruvate  (intracellular)
   Genes: Varpa_1742 or Varpa_5449

6. beta-alanine:2-oxoglutarate aminotransferase, EC 2.6.1.19, 2.6.1.55
   3-oxopropanoate + L-glutamate <=> beta-alanine zwitterion + 2-oxoglutarate  (intracellular)
   Genes: Varpa_1742 or Varpa_5449

7. 3-oxopropanoate:NADP+ oxidoreductase (CoA-malonylating), EC 1.2.1.-, 1.2.1.18, 1.2.1.75
   H(+) + malonyl-CoA(5-) + NADPH <=> CoA + 3-oxopropanoate + NADP(+)  (intracellular)
   Genes: Varpa_0312 or Varpa_1741 or Varpa_2387

8. Acetyl-CoA:carbon-dioxide ligase (ADP-forming), EC 6.4.1.2
   H(+) + malonyl-CoA(5-) + ADP + phosphate <=> acetyl-CoA(4-) + ATP + bicarbonate  (intracellular)
   Genes: Varpa_1006 or Varpa_1007 or Varpa_1558 or Varpa_3503 or Varpa_0701

9. Propanoyl-CoA:carbon-dioxide ligase (ADP-forming), EC 6.4.1.3
   H(+) + (S)-methylmalonyl-CoA(5-) + ADP + phosphate <=> ATP + bicarbonate + propionyl-CoA(4-)  (intracellular)
   Genes: Varpa_3760 or Varpa_3761

10. (S)-Methylmalonate semialdehyde:NAD+ oxidoreductase (CoA-propanoylating), EC 1.2.1.27
   CoA + NAD(+) + (S)-methylmalonate semialdehyde <=> NADH(2-) + CO(2) + propionyl-CoA(4-)  (intracellular)
   Genes: Varpa_0312 or Varpa_1741 or Varpa_2387

11. Acetoacetate carboxy-lyase (acetone-forming), EC 4.1.1.4
   H(+) + acetoacetate <=> CO(2) + acetone  (intracellular)
   Genes: Varpa_3667

12. 3-Oxopropanoate:NAD+ oxidoreductase (decarboxylating, CoA-acetylating), EC 1.2.1.18
   H(+) + NADH(2-) + (R)-methylmalonyl-CoA(5-) <=> CoA + NAD(+) + (S)-methylmalonate semialdehyde  (intracellular)
   Genes: Varpa_0312 or Varpa_1741 or Varpa_2387

13. propanoyl-CoA:phosphate propanoyltransferase, EC 2.3.1.8, 2.3.1.n10
   CoA + propanoyl phosphate <=> propionyl-CoA(4-) + phosphate  (intracellular)
   Genes: Varpa_4387

14. Propionyladenylate:CoA propionyltransferase, EC 6.2.1.1, 6.2.1.17
   H(+) + AMP + propionyl-CoA(4-) <=> CoA + propanoyl-AMP(1-)  (intracellular)
   Genes: Varpa_3720 or Varpa_3406

15. ATP:propanoate adenylyltransferase, EC 2.8.3.1, 6.2.1.1, 6.2.1.17
   H(+) + ATP + propionate <=> diphosphate(3-) + propanoyl-AMP(1-)  (intracellular)
   Genes: Varpa_3720 or Varpa_3406

16. propanoyl-CoA:oxaloacetate C-propanoyltransferase (thioester-hydrolysing, 1-carboxyethyl-forming), EC 2.3.3.5, 4.1.3.31
   H2O + oxaloacetate + propionyl-CoA(4-) <=> H(+) + (2R,3S)-2-methylcitrate + CoA  (intracellular)
   Genes: Varpa_3646

17. Propanoyl-CoA:(acceptor) 2,3-oxidoreductase, EC 1.3.8.7, 1.3.99.3
   Electron-transferring flavoprotein + propionyl-CoA(4-) <=> a reduced electron-transfer flavoprotein + acryloyl-CoA(4-)  (intracellular)
   Genes: Varpa_0339 or Varpa_1409 or Varpa_3299 or Varpa_5271 or Varpa_5347 or Varpa_5751

18. 3-Hydroxypropionyl-CoA hydro-lyase, EC 4.2.1.116, 4.2.1.17
   H2O + acryloyl-CoA(4-) <=> 3-hydroxypropanoyl-CoA(4-)  (intracellular)
   Genes: Varpa_0085 or Varpa_2661 or Varpa_4203 or Varpa_5252

19. (2S,3R)-3-Hydroxybutane-1,2,3-tricarboxylate hydro-lyase, EC 4.2.1.99
   (2S,3R)-3-hydroxybutane-1,2,3-tricarboxylate <=> (Z)-but-2-ene-1,2,3-tricarboxylate + H2O  (intracellular)
   Genes: Varpa_1580 or MetaCyc_GHGJ_1593_MONOMER

20. ATP:propanoate phosphotransferase, EC 2.7.2.1, 2.7.2.15
   ATP + propionate <=> propanoyl phosphate + ADP  (intracellular)
   Genes: Varpa_4402

21. 1-aminocyclopropane-1-carboxylate aminohydrolase (isomerizing), EC 3.5.99.7
   NH4(+) + 2-oxobutanoate <=> 1-aminocyclopropanecarboxylic acid zwitterion + H2O  (intracellular)
   Genes: Varpa_5820 or MetaCyc_GHGJ_5885_MONOMER

22. Succinate:CoA ligase (ADP-forming), EC 6.2.1.4, 6.2.1.5
   ADP + phosphate + succinyl-CoA(5-) <=> CoA + succinate(2-) + ATP  (intracellular)
   Genes: Varpa_5195 or Varpa_5196 or Varpa_5914 or Varpa_5915

23. Succinate:CoA ligase (GDP-forming), EC 6.2.1.4
   H(+) + CoA + succinate(2-) + GTP <=> GDP(2-) + phosphate + succinyl-CoA(5-)  (intracellular)
   Genes: Varpa_5195 or Varpa_5196 or Varpa_5914 or Varpa_5915

24. (R)-Methylmalonyl-CoA CoA-carbonylmutase, EC 5.4.99.2
   succinyl-CoA(5-) <=> (R)-methylmalonyl-CoA(5-)  (intracellular)
   Genes: Varpa_3765

Genes: Varpa_5195, Varpa_5196, Varpa_5914, Varpa_5915, Varpa_0733, Varpa_0879, Varpa_2110, Varpa_3184, Varpa_3867, Varpa_5266, Varpa_5373, Varpa_3667, Varpa_3765, Varpa_3760, Varpa_3761, Varpa_0312, Varpa_1741, Varpa_2387, Varpa_0085, Varpa_2661, Varpa_4203, Varpa_5252, Varpa_3394, MetaCyc_GHGJ_318_MONOMER, MetaCyc_GHGJ_1758_MONOMER, MetaCyc_GHGJ_2407_MONOMER, Varpa_1742, Varpa_5449, Varpa_1006, Varpa_1007, Varpa_1558, Varpa_3503, Varpa_0701, Varpa_4387, Varpa_1580, MetaCyc_GHGJ_1593_MONOMER, Varpa_3720, Varpa_3406, Varpa_4402, Varpa_3646, Varpa_0339, Varpa_1409, Varpa_3299, Varpa_5271, Varpa_5347, Varpa_5751, Varpa_5820, MetaCyc_GHGJ_5885_MONOMER